Cardiolipin Biosynthesis CL(16:0/18:4(6Z,9Z,12Z,15Z)/16:1(9Z)/18:0) (SMP0206696)

Organism: Homo sapiens
Category: Metabolite Pathway / Metabolic

Description
Cardiolipin (CL) is an important component of the inner mitochondrial membrane where it constitutes about 20% of the total lipid composition. It is essential for the optimal function of numerous enzymes that are involved in mitochondrial energy metabolism (Wikipedia). Cardiolipin biosynthesis occurs mainly in the mitochondria, but there also exists an alternative synthesis route for CDP-diacylglycerol that takes place in the endoplasmic reticulum. This second route may supplement this pathway. All membrane-localized enzymes are coloured dark green in the image. First, dihydroxyacetone phosphate (or glycerone phosphate) from glycolysis is used by the cytosolic enzyme glycerol-3-phosphate dehydrogenase [NAD(+)] to synthesize sn-glycerol 3-phosphate. Second, the mitochondrial outer membrane enzyme glycerol-3-phosphate acyltransferase esterifies an acyl-group to the sn-1 position of sn-glycerol 3-phosphate to form 1-acyl-sn-glycerol 3-phosphate (lysophosphatidic acid or LPA). Third, the enzyme 1-acyl-sn-glycerol-3-phosphate acyltransferase converts LPA into phosphatidic acid (PA or 1,2-diacyl-sn-glycerol 3-phosphate) by esterifying an acyl-group to the sn-2 position of the glycerol backbone. PA is then transferred to the inner mitochondrial membrane to continue cardiolipin synthesis. Fourth, magnesium-dependent phosphatidate cytidylyltransferase catalyzes the conversion of PA into CDP-diacylglycerol. Fifth, CDP-diacylglycerol--glycerol-3-phosphate 3-phosphatidyltransferase synthesizes phosphatidylglycerophosphate (PGP). Sixth, phosphatidylglycerophosphatase and protein-tyrosine phosphatase dephosphorylates PGP to form phosphatidylglycerol (PG). Last, cardiolipin synthase catalyzes the synthesis of cardiolipin by transferring a phosphatidyl group from a second CDP-diacylglycerol to PG. It requires a divalent metal cation cofactor.

Reactions among these elements
1. Dihydroxyacetone phosphate + NADH => Glycerol 3-phosphate + NAD; catalysed by Glycerol-3-phosphate dehydrogenase [NAD(+)], cytoplasmic (GPD1)
2. LysoPA(16:0/0:0) + Stearidonoyl-CoA => Coenzyme A + PA(16:0/18:4(6Z,9Z,12Z,15Z)); catalysed by 1-Acyl-sn-glycerol-3-phosphate acyltransferase epsilon

Proteins
Glycerol-3-phosphate dehydrogenase [NAD(+)], cytoplasmic (GPD1, P21695); 1-Acyl-sn-glycerol-3-phosphate acyltransferase epsilon (AGPAT5, Q9NUQ2); Phosphatidate cytidylyltransferase 2 (CDS2, O95674); CDP-diacylglycerol--glycerol-3-phosphate 3-phosphatidyltransferase, mitochondrial (PGS1, Q32NB8); Phosphatidylglycerophosphatase and protein-tyrosine phosphatase 1 (PTPMT1, Q8WUK0); Cardiolipin synthase (CRLS1, Q9UJA2); Glycerol-3-phosphate acyltransferase

Genes in the diagram
GPAM

Metabolites
CDP-DG(16:1(9Z)/18:0); Coenzyme A; Cytidine monophosphate; Cytidine triphosphate; Dihydroxyacetone phosphate; Glycerol 3-phosphate; Hydrogen Ion; LysoPA(16:0/0:0); NAD; NADH; PA(16:0/18:4(6Z,9Z,12Z,15Z)); PG(16:0/16:0); Phosphate; Pyrophosphate; Stearidonoyl-CoA; Water

References
PMID 16678169, PMID 21173190, PMID 22409430, PMID 16460752, PMID 24549054, PMID 7772607, PMID 14702039, PMID 17974005